Pathway: Metabolic pathways - Paenarthrobacter sp. YJN-5 (part 2 of 4)
KEGG pathway payj01100
Organism: Paenarthrobacter sp. YJN-5 (Prokaryotes > Bacteria > Actinomycetota > Paenarthrobacter)
Genes are placed on KEGG's reference pathway by orthology. The organism may not use every step.
Only part of this genome's gene assignments is listed here.

## Citrate cycle (TCA cycle, Krebs cycle) (module M00009, partly present)
(4) 2-Oxoglutarate + Enzyme N6-(lipoyl)lysine => [Dihydrolipoyllysine-residue succinyltransferase] S-succinyldihydrolipoyllysine. 2-Oxoglutarate + Thiamin diphosphate <=> 3-Carboxy-1-hydroxypropyl-ThPP + CO2 (R00621, EC 1.2.4.2). Catalysed by multifunctional 2-oxoglutarate metabolism enzyme: HMI59_07920. Then: 3-Carboxy-1-hydroxypropyl-ThPP + Enzyme N6-(lipoyl)lysine <=> [Dihydrolipoyllysine-residue succinyltransferase] S-succinyldihydrolipoyllysine + Thiamin diphosphate (R03316, EC 1.2.4.2). Catalysed by multifunctional 2-oxoglutarate metabolism enzyme: HMI59_07920. Alternatively: 2-Oxoglutarate + Enzyme N6-(lipoyl)lysine <=> [Dihydrolipoyllysine-residue succinyltransferase] S-succinyldihydrolipoyllysine + CO2 (R01700, EC 1.2.4.2). Catalysed by multifunctional 2-oxoglutarate metabolism enzyme: HMI59_07920.
(5) [Dihydrolipoyllysine-residue succinyltransferase] S-succinyldihydrolipoyllysine => Succinyl-CoA + Enzyme N6-(dihydrolipoyl)lysine. Succinyl-CoA + Enzyme N6-(dihydrolipoyl)lysine <=> CoA + [Dihydrolipoyllysine-residue succinyltransferase] S-succinyldihydrolipoyllysine (R02570, EC 2.3.1.61). Catalysed by multifunctional 2-oxoglutarate metabolism enzyme: HMI59_07920.
(6) Enzyme N6-(dihydrolipoyl)lysine <=> Enzyme N6-(lipoyl)lysine. Enzyme N6-(dihydrolipoyl)lysine + NAD+ <=> Enzyme N6-(lipoyl)lysine + NADH + H+ (R07618, EC 1.8.1.4). Catalysed by dihydrolipoyl dehydrogenase: lpdA.
(7) Succinyl-CoA <=> Succinate. ATP + Succinate + CoA <=> ADP + Orthophosphate + Succinyl-CoA (R00405, EC 6.2.1.5). Catalysed by succinyl-CoA synthetase alpha subunit: sucD (HMI59_16480); succinyl-CoA synthetase beta subunit: sucC (HMI59_16485).
(8) Succinate <=> Fumarate. Quinone + Succinate <=> Hydroquinone + Fumarate (R02164, EC 1.3.5.1). Catalysed by succinate dehydrogenase flavoprotein subunit: HMI59_15445; succinate dehydrogenase iron-sulfur subunit: HMI59_15450; succinate dehydrogenase cytochrome b subunit: sdhC (HMI59_15435).
(9) Fumarate <=> (S)-Malate. Reaction R01082.
(10) (S)-Malate <=> Oxaloacetate. Reaction R00342 or R00361.

## Heme biosynthesis, plants and bacteria, glutamate => heme (module M00121, partly present)
(1) L-Glutamate <=> L-Glutamyl-tRNA(Glu). tRNA(Glu) + L-Glutamate + ATP <=> L-Glutamyl-tRNA(Glu) + Diphosphate + AMP (R05578, EC 6.1.1.17). Catalysed by glutamyl-tRNA synthetase: gluQRS (HMI59_02270), HMI59_08580.
(2) L-Glutamyl-tRNA(Glu) <=> (S)-4-Amino-5-oxopentanoate. L-Glutamyl-tRNA(Glu) + NADPH + H+ <=> (S)-4-Amino-5-oxopentanoate + tRNA(Glu) + NADP+ (R04109, EC 1.2.1.70). Catalysed by glutamyl-tRNA reductase: HMI59_07030.
(3) (S)-4-Amino-5-oxopentanoate <=> 5-Aminolevulinate. Reaction R02272.
(4) 5-Aminolevulinate <=> Porphobilinogen. 2 5-Aminolevulinate <=> Porphobilinogen + 2 H2O (R00036, EC 4.2.1.24). Catalysed by porphobilinogen synthase: hemB (HMI59_07065).
(5) Porphobilinogen <=> Hydroxymethylbilane. 4 Porphobilinogen + H2O <=> Hydroxymethylbilane + 4 Ammonia (R00084, EC 2.5.1.61). Catalysed by hydroxymethylbilane synthase: hemC (HMI59_07055).
(6) Hydroxymethylbilane <=> Uroporphyrinogen III. Reaction R03165.
(7) Uroporphyrinogen III <=> Coproporphyrinogen III. Uroporphyrinogen III <=> Coproporphyrinogen III + 4 CO2 (R03197, EC 4.1.1.37). Catalysed by uroporphyrinogen decarboxylase: hemE (HMI59_07035).
(8) Coproporphyrinogen III <=> Protoporphyrinogen IX. Reaction R03220 or R06895.
(9) Protoporphyrinogen IX <=> Protoporphyrin. Protoporphyrinogen IX + 3 Oxygen <=> Protoporphyrin + 3 Hydrogen peroxide (R03222, EC 1.3.3.4). Catalysed by protoporphyrinogen/coproporphyrinogen III oxidase: hemG (HMI59_07040).
(10) Protoporphyrin <=> Heme. Reaction R00310.

## Siroheme biosynthesis, glutamyl-tRNA => siroheme (module M00846, partly present)
(1) L-Glutamyl-tRNA(Glu) <=> (S)-4-Amino-5-oxopentanoate. Reaction R04109 (HMI59_07030), as in step 2 of module M00121.
(2) (S)-4-Amino-5-oxopentanoate <=> 5-Aminolevulinate. Reaction R02272.
(3) 5-Aminolevulinate <=> Porphobilinogen. Reaction R00036 (hemB), as in step 4 of module M00121.
(4) Porphobilinogen <=> Hydroxymethylbilane. Reaction R00084 (hemC), as in step 5 of module M00121.
(5) Hydroxymethylbilane <=> Uroporphyrinogen III. Reaction R03165.
(6) Uroporphyrinogen III <=> Precorrin 2. 2 S-Adenosyl-L-methionine + Uroporphyrinogen III <=> 2 S-Adenosyl-L-homocysteine + Precorrin 2 (R03194, EC 2.1.1.107). Catalysed by uroporphyrin-III C-methyltransferase / precorrin-2 dehydrogenase / sirohydrochlorin ferrochelatase: cobA (HMI59_05535); uroporphyrin-III C-methyltransferase: cobA (HMI59_14805).
(7) Precorrin 2 <=> Sirohydrochlorin. Precorrin 2 + NAD+ <=> Sirohydrochlorin + NADH + H+ (R03947, EC 1.3.1.76). Catalysed by uroporphyrin-III C-methyltransferase / precorrin-2 dehydrogenase / sirohydrochlorin ferrochelatase: cobA.
(8) Sirohydrochlorin <=> Siroheme. Siroheme + 2 H+ <=> Fe2+ + Sirohydrochlorin (R02864, EC 4.99.1.4). Catalysed by uroporphyrin-III C-methyltransferase / precorrin-2 dehydrogenase / sirohydrochlorin ferrochelatase: cobA.

## Trehalose biosynthesis, D-glucose-1P => trehalose (module M00565, partly present)
(1) D-Glucose 1-phosphate <=> ADP-glucose. ATP + D-Glucose 1-phosphate <=> Diphosphate + ADP-glucose (R00948, EC 2.7.7.27). Catalysed by glucose-1-phosphate adenylyltransferase: glgC (HMI59_11190).
(2) ADP-glucose <=> Amylose. Reaction R02421.
(3) Amylose <=> Starch (R02110, EC 2.4.1.18). Catalysed by 1,4-alpha-glucan branching enzyme: HMI59_17250.
(4) Starch <=> Maltodextrin. Starch + n H2O <=> (n+1) Maltodextrin (R11261, EC 3.2.1.68). Catalysed by isoamylase: glgX (HMI59_06400).
(5) Maltodextrin <=> 1-alpha-D-[(1->4)-alpha-D-Glucosyl](n-1)-alpha-D-glucopyranoside (R01824, EC 5.4.99.15). Catalysed by (1->4)-alpha-D-glucan 1-alpha-D-glucosylmutase: treY (HMI59_06405).
(6) 1-alpha-D-[(1->4)-alpha-D-Glucosyl](n-1)-alpha-D-glucopyranoside <=> alpha,alpha-Trehalose. 1-alpha-D-[(1->4)-alpha-D-Glucosyl](n-1)-alpha-D-glucopyranoside + H2O <=> alpha,alpha-Trehalose + Maltodextrin (R11256, EC 3.2.1.141). Catalysed by maltooligosyltrehalose trehalohydrolase: treZ (HMI59_06410).

## ADP-LDmanHep biosynthesis, sedoheptulose-7P => ADP-LDmanHep (module M00064, partly present)
(1) Sedoheptulose 7-phosphate <=> D-glycero-beta-D-manno-Heptose 7-phosphate (R05645, EC 5.3.1.28). Catalysed by D-sedoheptulose 7-phosphate isomerase: HMI59_20595.
(2) D-glycero-beta-D-manno-Heptose 7-phosphate <=> D-glycero-beta-D-manno-Heptose 1,7-bisphosphate. ATP + D-glycero-beta-D-manno-Heptose 7-phosphate <=> ADP + D-glycero-beta-D-manno-Heptose 1,7-bisphosphate (R05646, EC 2.7.1.167). Catalysed by D-beta-D-heptose 7-phosphate kinase / D-beta-D-heptose 1-phosphate adenosyltransferase: rfaE2 (HMI59_20575), rfaE2 (HMI59_20590).
(3) D-glycero-beta-D-manno-Heptose 1,7-bisphosphate <=> D-glycero-beta-D-manno-Heptose 1-phosphate. D-glycero-beta-D-manno-Heptose 1,7-bisphosphate + H2O <=> D-glycero-beta-D-manno-Heptose 1-phosphate + Orthophosphate (R05647, EC 3.1.3.82). Catalysed by D-glycero-D-manno-heptose 1,7-bisphosphate phosphatase: HMI59_20615.
(4) D-glycero-beta-D-manno-Heptose 1-phosphate <=> ADP-D-glycero-beta-D-manno-heptose. ATP + D-glycero-beta-D-manno-Heptose 1-phosphate <=> Diphosphate + ADP-D-glycero-beta-D-manno-heptose (R05644, EC 2.7.7.70). Catalysed by D-beta-D-heptose 7-phosphate kinase / D-beta-D-heptose 1-phosphate adenosyltransferase: rfaE2.
(5) ADP-D-glycero-beta-D-manno-heptose <=> ADP-L-glycero-beta-D-manno-heptose. Reaction R05176.

## Glyoxylate cycle (module M00012, partly present)
(1) Acetyl-CoA + Oxaloacetate <=> Citrate. Reaction R00351.
(2) Citrate <=> cis-Aconitate. Reaction R01325 (acnA), as in step 2 of module M00010.
(3) cis-Aconitate <=> Isocitrate. Reaction R01900 (acnA), as in step 2 of module M00010.
(4) Isocitrate <=> Glyoxylate. Isocitrate <=> Succinate + Glyoxylate (R00479, EC 4.1.3.1). Catalysed by isocitrate/methylisocitrate lyase: aceA (HMI59_17990).
(5) Acetyl-CoA + Glyoxylate <=> (S)-Malate. (S)-Malate + CoA <=> Acetyl-CoA + H2O + Glyoxylate (R00472, EC 2.3.3.9). Catalysed by malate synthase: aceB (HMI59_03880).
(6) (S)-Malate <=> Oxaloacetate. Reaction R00342.

## NAD biosynthesis, aspartate => quinolinate => NAD (module M00115, partly present)
(1) L-Aspartate <=> Iminoaspartate. L-Aspartate + Oxygen <=> Iminoaspartate + Hydrogen peroxide (R00481, EC 1.4.3.16). Catalysed by L-aspartate oxidase: nadB (HMI59_08400).
(2) Iminoaspartate <=> Quinolinate. Quinolinate + 2 H2O + Orthophosphate <=> Iminoaspartate + Glycerone phosphate (R04292, EC 2.5.1.72). Catalysed by quinolinate synthase: nadA (HMI59_08395).
(3) Quinolinate <=> Nicotinate D-ribonucleotide. Nicotinate D-ribonucleotide + Diphosphate + CO2 <=> Quinolinate + 5-Phospho-alpha-D-ribose 1-diphosphate (R03348, EC 2.4.2.19). Catalysed by nicotinate-nucleotide pyrophosphorylase (carboxylating): HMI59_08405.
(4) Nicotinate D-ribonucleotide <=> Deamino-NAD+. Reaction R03005.
(5) Deamino-NAD+ <=> NAD+. ATP + Deamino-NAD+ + Ammonia <=> AMP + Diphosphate + NAD+ (R00189, EC 6.3.1.5). Catalysed by NAD+ synthase: nadE (HMI59_18660).

## Pyrimidine ribonucleotide biosynthesis, UMP => UDP/UTP,CDP/CTP (module M00052, partly present)
(1) UMP <=> UDP. ATP + UMP <=> ADP + UDP (R00158, EC 2.7.4.22). Catalysed by uridylate kinase: HMI59_14305.
(2) UDP <=> UTP. ATP + UDP <=> ADP + UTP (R00156, EC 2.7.4.6). Catalysed by nucleoside-diphosphate kinase: ndk.
(3) UTP <=> CTP. Reaction R00571 or R00573.
(4) CTP <=> CDP. ATP + CDP <=> ADP + CTP (R00570, EC 2.7.4.6). Catalysed by nucleoside-diphosphate kinase: ndk.

## Thiamine biosynthesis, archaea, AIR (+ NAD+) => TMP/TPP (module M00896, partly present)
(1) Glycine + NAD+ <=> ADP-5-ethyl-4-methylthiazole-2-carboxylate. Reaction R12026.
(2) ADP-5-ethyl-4-methylthiazole-2-carboxylate <=> 2-(2-Carboxy-4-methylthiazol-5-yl)ethyl phosphate. Reaction R10711.
(3) New starting compound: Aminoimidazole ribotide <=> 4-Amino-2-methyl-5-(phosphooxymethyl)pyrimidine. Aminoimidazole ribotide + S-Adenosyl-L-methionine <=> 4-Amino-2-methyl-5-(phosphooxymethyl)pyrimidine + 5'-Deoxyadenosine + L-Methionine + Formate + CO (R03472, EC 4.1.99.17). Catalysed by phosphomethylpyrimidine synthase: thiC (HMI59_09645).
(4) 4-Amino-2-methyl-5-(phosphooxymethyl)pyrimidine <=> 4-Amino-5-hydroxymethyl-2-methylpyrimidine diphosphate. ATP + 4-Amino-2-methyl-5-(phosphooxymethyl)pyrimidine <=> ADP + 4-Amino-5-hydroxymethyl-2-methylpyrimidine diphosphate (R04509, EC 2.7.4.7). Catalysed by hydroxymethylpyrimidine/phosphomethylpyrimidine kinase: thiD (HMI59_10065).
(5) 4-Amino-5-hydroxymethyl-2-methylpyrimidine diphosphate + 2-(2-Carboxy-4-methylthiazol-5-yl)ethyl phosphate <=> Thiamin monophosphate. Reaction R10712.
(6) Thiamin monophosphate <=> Thiamin diphosphate. ATP + Thiamin monophosphate <=> ADP + Thiamin diphosphate (R00617, EC 2.7.4.16). Catalysed by thiamine-monophosphate kinase: thiL (HMI59_08655).

## Ornithine-ammonia cycle (module M00978, partly present)
(1) Ammonia <=> L-Glutamine. Reaction R00253.
(2) L-Glutamine <=> Carbamoyl phosphate. 2 ATP + L-Glutamine + HCO3- + H2O <=> 2 ADP + Orthophosphate + L-Glutamate + Carbamoyl phosphate (R00575, EC 6.3.5.5). Catalysed by carbamoyl-phosphate synthase large subunit: carB (HMI59_10535); carbamoyl-phosphate synthase small subunit: carA (HMI59_10530).
(3) Carbamoyl phosphate <=> L-Citrulline. Carbamoyl phosphate + L-Ornithine <=> Orthophosphate + L-Citrulline (R01398, EC 2.1.3.3). Catalysed by ornithine carbamoyltransferase: argF (HMI59_13710).
(4) L-Citrulline <=> N-(L-Arginino)succinate. Reaction R01954.
(5) N-(L-Arginino)succinate <=> L-Arginine. N-(L-Arginino)succinate <=> Fumarate + L-Arginine (R01086, EC 4.3.2.1). Catalysed by argininosuccinate lyase: argH (HMI59_13695).
(6) L-Arginine <=> CO2 + Ammonia. Reaction R13308.

## Serine biosynthesis, glycerate-3P => serine (module M00020, partly present)
(1) 3-Phospho-D-glycerate <=> 3-Phosphonooxypyruvate. Reaction R01513.
(2) 3-Phosphonooxypyruvate <=> O-Phospho-L-serine. O-Phospho-L-serine + 2-Oxoglutarate <=> 3-Phosphonooxypyruvate + L-Glutamate (R04173, EC 2.6.1.52). Catalysed by phosphoserine aminotransferase: HMI59_16625.
(3) O-Phospho-L-serine <=> L-Serine. O-Phospho-L-serine + H2O <=> L-Serine + Orthophosphate (R00582, EC 3.1.3.3). Catalysed by phosphoserine phosphatase: serB (HMI59_11245).

## Guanine ribonucleotide biosynthesis, IMP => GDP,GTP (module M00050, partly present)
(1) IMP <=> Xanthosine 5'-phosphate. Reaction R01130.
(2) Xanthosine 5'-phosphate <=> GMP. Reaction R01230 or R01231.
(3) GMP <=> GDP. ATP + GMP <=> ADP + GDP (R00332, EC 2.7.4.8). Catalysed by guanylate kinase: gmk (HMI59_10550).
(4) GDP <=> GTP. ATP + GDP <=> ADP + GTP (R00330, EC 2.7.4.6). Catalysed by nucleoside-diphosphate kinase: ndk.

## GDP-DDmanHep biosynthesis, sedoheptulose-7P => GDP-DDmanHep (module M01028, partly present)
(1) Sedoheptulose 7-phosphate <=> D-glycero-alpha-D-manno-Heptose 7-phosphate (R09769, EC 5.3.1.28). Catalysed by D-sedoheptulose 7-phosphate isomerase: HMI59_20595.
(2) D-glycero-alpha-D-manno-Heptose 7-phosphate <=> D-glycero-alpha-D-manno-Heptose 1,7-bisphosphate. Reaction R09770.
(3) D-glycero-alpha-D-manno-Heptose 1,7-bisphosphate <=> D-glycero-alpha-D-manno-Heptose 1-phosphate. D-glycero-alpha-D-manno-Heptose 1,7-bisphosphate + H2O <=> D-glycero-alpha-D-manno-Heptose 1-phosphate + Orthophosphate (R09771, EC 3.1.3.83). Catalysed by D-glycero-D-manno-heptose 1,7-bisphosphate phosphatase: HMI59_20615.
(4) D-glycero-alpha-D-manno-Heptose 1-phosphate <=> GDP-D-glycero-alpha-D-manno-heptose. Reaction R09772.

## Further reactions
* Acetoacetyl-[acp] <=> (3R)-3-Hydroxybutanoyl-[acyl-carrier protein]. (3R)-3-Hydroxybutanoyl-[acyl-carrier protein] + NADP+ <=> Acetoacetyl-[acp] + NADPH + H+ (R04533, EC 1.1.1.100). Catalysed by 3-oxoacyl-[acyl-carrier protein] reductase: HMI59_14845, fabG (HMI59_21140).
* 3-Oxohexanoyl-[acp] <=> (3R)-3-Hydroxyhexanoyl-[acyl-carrier protein]. (3R)-3-Hydroxyhexanoyl-[acyl-carrier protein] + NADP+ <=> 3-Oxohexanoyl-[acp] + NADPH + H+ (R04953, EC 1.1.1.100). Catalysed by 3-oxoacyl-[acyl-carrier protein] reductase: HMI59_14845, fabG.
* 3-Oxooctanoyl-[acp] <=> (3R)-3-Hydroxyoctanoyl-[acyl-carrier protein]. (3R)-3-Hydroxyoctanoyl-[acyl-carrier protein] + NADP+ <=> 3-Oxooctanoyl-[acp] + NADPH + H+ (R04536, EC 1.1.1.100). Catalysed by 3-oxoacyl-[acyl-carrier protein] reductase: HMI59_14845, fabG.
* 3-Oxodecanoyl-[acp] <=> (3R)-3-Hydroxydecanoyl-[acyl-carrier protein]. (3R)-3-Hydroxydecanoyl-[acyl-carrier protein] + NADP+ <=> 3-Oxodecanoyl-[acp] + NADPH (R04534, EC 1.1.1.100). Catalysed by 3-oxoacyl-[acyl-carrier protein] reductase: HMI59_14845, fabG.
* 3-Oxododecanoyl-[acp] <=> (3R)-3-Hydroxydodecanoyl-[acyl-carrier protein]. (3R)-3-Hydroxydodecanoyl-[acyl-carrier protein] + NADP+ <=> 3-Oxododecanoyl-[acp] + NADPH + H+ (R04964, EC 1.1.1.100). Catalysed by 3-oxoacyl-[acyl-carrier protein] reductase: HMI59_14845, fabG.
* 3-Oxotetradecanoyl-[acp] <=> (3R)-3-Hydroxytetradecanoyl-[acyl-carrier protein]. (3R)-3-Hydroxytetradecanoyl-[acyl-carrier protein] + NADP+ <=> 3-Oxotetradecanoyl-[acp] + NADPH + H+ (R04566, EC 1.1.1.100). Catalysed by 3-oxoacyl-[acyl-carrier protein] reductase: HMI59_14845, fabG.
* 3-Oxohexadecanoyl-[acp] <=> (3R)-3-Hydroxypalmitoyl-[acyl-carrier protein]. (3R)-3-Hydroxypalmitoyl-[acyl-carrier protein] + NADP+ <=> 3-Oxohexadecanoyl-[acp] + NADPH + H+ (R04543, EC 1.1.1.100). Catalysed by 3-oxoacyl-[acyl-carrier protein] reductase: HMI59_14845, fabG.
* 3-Oxohexanoyl-CoA <=> Butanoyl-CoA + Acetyl-CoA. Acetyl-CoA + Butanoyl-CoA <=> CoA + 3-Oxohexanoyl-CoA (R01177, EC 2.3.1.9). Catalysed by acetyl-CoA C-acetyltransferase: HMI59_18965.
* Acetoacetyl-CoA <=> Acetyl-CoA. 2 Acetyl-CoA <=> CoA + Acetoacetyl-CoA (R00238, EC 2.3.1.9). Catalysed by acetyl-CoA C-acetyltransferase: HMI59_18965.
* Pyruvate <=> Phosphoenolpyruvate. ATP + Pyruvate + H2O <=> AMP + Phosphoenolpyruvate + Orthophosphate (R00199, EC 2.7.9.2). Catalysed by pyruvate, water dikinase: ppsA (HMI59_11765), ppsA (HMI59_12330).
* Phosphoenolpyruvate <=> Oxaloacetate. Orthophosphate + Oxaloacetate <=> H2O + Phosphoenolpyruvate + CO2 (R00345, EC 4.1.1.31). Catalysed by phosphoenolpyruvate carboxylase: ppc (HMI59_17785).
* Pyruvate <=> Oxaloacetate. ATP + Pyruvate + HCO3- <=> ADP + Orthophosphate + Oxaloacetate (R00344, EC 6.4.1.1). Catalysed by pyruvate carboxylase: HMI59_13475.
* 2-Oxoglutarate <=> L-Glutamate. L-Glutamate + NADP+ + H2O <=> 2-Oxoglutarate + Ammonia + NADPH + H+ (R00248, EC 1.4.1.13, 1.4.1.4). Catalysed by glutamate dehydrogenase (NADP+): gdhA (HMI59_04560); glutamate synthase (NADPH) large chain: gltB (HMI59_12760).
* D-Fructose 1,6-bisphosphate <=> D-Fructose 6-phosphate. D-Fructose 1,6-bisphosphate + H2O <=> D-Fructose 6-phosphate + Orthophosphate (R00762, EC 3.1.3.11). Catalysed by fructose-1,6-bisphosphatase II: glpX (HMI59_15170).
* Isopentenyl diphosphate <=> Dimethylallyl diphosphate (R01123, EC 5.3.3.2). Catalysed by isopentenyl-diphosphate Delta-isomerase: idi (HMI59_19635).
* 2-Phospho-D-glycerate <=> Phosphoenolpyruvate. 2-Phospho-D-glycerate <=> Phosphoenolpyruvate + H2O (R00658, EC 4.2.1.11). Catalysed by enolase 1/2/3: eno (HMI59_15350).
* Phosphoenolpyruvate <=> Pyruvate. ATP + Pyruvate <=> ADP + Phosphoenolpyruvate (R00200, EC 2.7.1.40). Catalysed by pyruvate kinase: pyk (HMI59_12750).
* 5-Aminopentanoate <=> 5-Oxopentanoate. 5-Aminopentanoate + 2-Oxoglutarate <=> 5-Oxopentanoate + L-Glutamate (R02274, EC 2.6.1.48). Catalysed by 4-aminobutyrate aminotransferase / (S)-3-amino-2-methylpropionate transaminase / 5-aminovalerate transaminase: gabT (HMI59_05570).
* Glutaryl-CoA <=> Crotonoyl-CoA. Glutaryl-CoA + Electron-transferring flavoprotein <=> Crotonoyl-CoA + Reduced electron-transferring flavoprotein + CO2 (R02488, EC 1.3.8.6). Catalysed by glutaryl-CoA dehydrogenase: HMI59_14325.
* Isochorismate <=> 2-Succinyl-5-enolpyruvyl-6-hydroxy-3-cyclohexene-1-carboxylate. Isochorismate + 2-Oxoglutarate <=> 2-Succinyl-5-enolpyruvyl-6-hydroxy-3-cyclohexene-1-carboxylate + CO2 (R08165, EC 2.2.1.9). Catalysed by 2-succinyl-5-enolpyruvyl-6-hydroxy-3-cyclohexene-1-carboxylate synthase: menD (HMI59_05405).
* L-2-Aminoadipate <=> 2-Oxoadipate. L-2-Aminoadipate + 2-Oxoglutarate <=> 2-Oxoadipate + L-Glutamate (R01939, EC 2.6.1.39). Catalysed by 2-aminoadipate transaminase: HMI59_01865.
* D-Glycerate <=> 2-Phospho-D-glycerate. D-Glycerate + ATP <=> 2-Phospho-D-glycerate + ADP (R08572, EC 2.7.1.165). Catalysed by glycerate 2-kinase: HMI59_19400.
* Glyoxylate + L-Glutamate <=> 2-Oxoglutarate + Glycine. Glycine + 2-Oxoglutarate <=> Glyoxylate + L-Glutamate (R00372, EC 2.6.1.-). Catalysed by 2-aminoadipate transaminase: HMI59_01865.
* Glyoxylate <=> Glycine. L-Alanine + Glyoxylate <=> Pyruvate + Glycine (R00369, EC 2.6.1.-). Catalysed by 2-aminoadipate transaminase: HMI59_01865.
* 3-Ketoglutaryl-[acp] methyl ester <=> 3-Hydroxyglutaryl-[acp] methyl ester. 3-Ketoglutaryl-[acp] methyl ester + NADPH + H+ <=> 3-Hydroxyglutaryl-[acp] methyl ester + NADP+ (R10116, EC 1.1.1.100). Catalysed by 3-oxoacyl-[acyl-carrier protein] reductase: HMI59_14845, fabG.
* 3-Ketopimeloyl-[acp] methyl ester <=> 3-Hydroxypimeloyl-[acp] methyl ester. 3-Ketopimeloyl-[acp] methyl ester + NADPH + H+ <=> 3-Hydroxypimeloyl-[acp] methyl ester + NADP+ (R10120, EC 1.1.1.100). Catalysed by 3-oxoacyl-[acyl-carrier protein] reductase: HMI59_14845, fabG.
* GTP <=> 2,5-Diamino-6-(5-phospho-D-ribosylamino)pyrimidin-4(3H)-one. GTP + 4 H2O <=> Formate + 2,5-Diamino-6-(5-phospho-D-ribosylamino)pyrimidin-4(3H)-one + 2 Orthophosphate (R00425, EC 3.5.4.25). Catalysed by GTP cyclohydrolase II: ribA (HMI59_12830).
* 2,5-Diamino-6-(5-phospho-D-ribosylamino)pyrimidin-4(3H)-one <=> 5-Amino-6-(5'-phosphoribosylamino)uracil. 2,5-Diamino-6-(5-phospho-D-ribosylamino)pyrimidin-4(3H)-one + H2O <=> 5-Amino-6-(5'-phosphoribosylamino)uracil + Ammonia (R03459, EC 3.5.4.26). Catalysed by diaminohydroxyphosphoribosylaminopyrimidine deaminase / 5-amino-6-(5-phosphoribosylamino)uracil reductase: ribD (HMI59_12845).
* 5-Amino-6-(5'-phosphoribosylamino)uracil <=> 5-Amino-6-(5'-phospho-D-ribitylamino)uracil. 5-Amino-6-(5'-phospho-D-ribitylamino)uracil + NADP+ <=> 5-Amino-6-(5'-phosphoribosylamino)uracil + NADPH + H+ (R03458, EC 1.1.1.193). Catalysed by diaminohydroxyphosphoribosylaminopyrimidine deaminase / 5-amino-6-(5-phosphoribosylamino)uracil reductase: ribD.
* D-Ribulose 5-phosphate <=> L-3,4-Dihydroxybutan-2-one 4-phosphate. D-Ribulose 5-phosphate <=> L-3,4-Dihydroxybutan-2-one 4-phosphate + Formate (R07281, EC 4.1.99.12). Catalysed by 3,4-dihydroxy 2-butanone 4-phosphate synthase: ribB (HMI59_12835).
* L-Homoserine <=> O-Phospho-L-homoserine. ATP + L-Homoserine <=> ADP + O-Phospho-L-homoserine (R01771, EC 2.7.1.39). Catalysed by homoserine kinase: HMI59_08050.
* L-Homocysteine <=> L-Methionine. 5-Methyltetrahydrofolate + L-Homocysteine <=> Tetrahydrofolate + L-Methionine (R00946, EC 2.1.1.13). Catalysed by 5-methyltetrahydrofolate--homocysteine methyltransferase: metH (HMI59_01210).
* Phenylacetic acid <=> Phenylacetyl-CoA. ATP + Phenylacetic acid + CoA <=> AMP + Diphosphate + Phenylacetyl-CoA (R02539, EC 6.2.1.30). Catalysed by phenylacetate-CoA ligase: paaF (HMI59_04950).
* Phenylacetyl-CoA <=> 2-(1,2-Epoxy-1,2-dihydrophenyl)acetyl-CoA. Phenylacetyl-CoA + Oxygen + NADPH + H+ <=> 2-(1,2-Epoxy-1,2-dihydrophenyl)acetyl-CoA + H2O + NADP+ (R09838, EC 1.14.13.149). Catalysed by ring-1,2-phenylacetyl-CoA epoxidase subunit PaaA: paaA (HMI59_05020); ring-1,2-phenylacetyl-CoA epoxidase subunit PaaB: paaB (HMI59_05025); ring-1,2-phenylacetyl-CoA epoxidase subunit PaaC: paaC (HMI59_05030); ring-1,2-phenylacetyl-CoA epoxidase subunit PaaD: paaJ (HMI59_05035); ring-1,2-phenylacetyl-CoA epoxidase subunit PaaE: paaK (HMI59_05040).
* 2-Oxepin-2(3H)-ylideneacetyl-CoA <=> 3-Oxo-5,6-dehydrosuberyl-CoA semialdehyde. 2-Oxepin-2(3H)-ylideneacetyl-CoA + H2O <=> 3-Oxo-5,6-dehydrosuberyl-CoA semialdehyde (R09836, EC 3.3.2.12). Catalysed by oxepin-CoA hydrolase / 3-oxo-5,6-dehydrosuberyl-CoA semialdehyde dehydrogenase: paaZ (HMI59_04935).
* 3-Oxo-5,6-dehydrosuberyl-CoA semialdehyde <=> 3-Oxo-5,6-dehydrosuberyl-CoA. 3-Oxo-5,6-dehydrosuberyl-CoA semialdehyde + NADP+ + H2O <=> 3-Oxo-5,6-dehydrosuberyl-CoA + NADPH + H+ (R09820, EC 1.2.1.91). Catalysed by oxepin-CoA hydrolase / 3-oxo-5,6-dehydrosuberyl-CoA semialdehyde dehydrogenase: paaZ.
* Coproporphyrinogen III <=> Coproporphyrin III. Coproporphyrinogen III + 3 Oxygen <=> Coproporphyrin III + 3 Hydrogen peroxide (R04178, EC 1.3.3.15). Catalysed by protoporphyrinogen/coproporphyrinogen III oxidase: hemG.
* L-Tryptophan <=> L-Formylkynurenine. L-Tryptophan + Oxygen <=> L-Formylkynurenine (R00678, EC 1.13.11.11). Catalysed by tryptophan 2,3-dioxygenase: kynA (HMI59_11575).
* Glycine <=> Iminoglycine. Glycine + Oxygen <=> Iminoglycine + Hydrogen peroxide (R07463, EC 1.4.3.19). Catalysed by glycine oxidase: thiO (HMI59_06995).
* (Z)-But-2-ene-1,2,3-tricarboxylate <=> (2S,3R)-3-Hydroxybutane-1,2,3-tricarboxylate. (2S,3R)-3-Hydroxybutane-1,2,3-tricarboxylate <=> (Z)-But-2-ene-1,2,3-tricarboxylate + H2O (R04425, EC 4.2.1.99). Catalysed by aconitate hydratase A / 2-methylisocitrate dehydratase: acnA.
* (2S,3R)-3-Hydroxybutane-1,2,3-tricarboxylate <=> Succinate. (2S,3R)-3-Hydroxybutane-1,2,3-tricarboxylate <=> Pyruvate + Succinate (R00409, EC 4.1.3.30). Catalysed by isocitrate/methylisocitrate lyase: aceA; methylisocitrate lyase: prpB (HMI59_13590).
* L-Leucine <=> 4-Methyl-2-oxopentanoate. L-Leucine + 2-Oxoglutarate <=> 4-Methyl-2-oxopentanoate + L-Glutamate (R01090, EC 2.6.1.42). Catalysed by branched-chain amino acid aminotransferase: HMI59_08565.
* 4-Methyl-2-oxopentanoate + Thiamin diphosphate <=> 3-Methyl-1-hydroxybutyl-ThPP + CO2 (R07601, EC 1.2.4.4). Catalysed by 2-oxoisovalerate dehydrogenase E1 component subunit alpha: pdhA (HMI59_01810), pdhA (HMI59_14235).
* 3-Methyl-1-hydroxybutyl-ThPP + Enzyme N6-(lipoyl)lysine <=> [Dihydrolipoyllysine-residue (2-methylpropanoyl)transferase] S-(3-methylbutanoyl)dihydrolipoyllysine + Thiamin diphosphate (R07602, EC 1.2.4.4). Catalysed by 2-oxoisovalerate dehydrogenase E1 component subunit alpha: pdhA.
* [Dihydrolipoyllysine-residue (2-methylpropanoyl)transferase] S-(3-methylbutanoyl)dihydrolipoyllysine <=> 3-Methylbutanoyl-CoA + Enzyme N6-(dihydrolipoyl)lysine. 3-Methylbutanoyl-CoA + Enzyme N6-(dihydrolipoyl)lysine <=> CoA + [Dihydrolipoyllysine-residue (2-methylpropanoyl)transferase] S-(3-methylbutanoyl)dihydrolipoyllysine (R04097, EC 2.3.1.168). Catalysed by 2-oxoisovalerate dehydrogenase E2 component (dihydrolipoyl transacylase): HMI59_01820.
* 3-Methylcrotonyl-CoA <=> 3-Methylglutaconyl-CoA. ATP + 3-Methylcrotonyl-CoA + HCO3- <=> ADP + Orthophosphate + 3-Methylglutaconyl-CoA (R04138, EC 6.4.1.4). Catalysed by 3-methylcrotonyl-CoA carboxylase beta subunit: HMI59_14210.
* 4-(Cytidine 5'-diphospho)-2-C-methyl-D-erythritol <=> 2-Phospho-4-(cytidine 5'-diphospho)-2-C-methyl-D-erythritol. 4-(Cytidine 5'-diphospho)-2-C-methyl-D-erythritol + ATP <=> 2-Phospho-4-(cytidine 5'-diphospho)-2-C-methyl-D-erythritol + ADP (R05634, EC 2.7.1.148). Catalysed by 4-diphosphocytidyl-2-C-methyl-D-erythritol kinase: HMI59_15025.
* 2-C-Methyl-D-erythritol 2,4-cyclodiphosphate <=> 1-Hydroxy-2-methyl-2-butenyl 4-diphosphate. 2-C-Methyl-D-erythritol 2,4-cyclodiphosphate + 2 Reduced ferredoxin <=> 1-Hydroxy-2-methyl-2-butenyl 4-diphosphate + H2O + 2 Oxidized ferredoxin (R08689, EC 1.17.7.1). Catalysed by (E)-4-hydroxy-3-methylbut-2-enyl-diphosphate synthase: ispG (HMI59_14115).
* 2-C-Methyl-D-erythritol 2,4-cyclodiphosphate <=> 1-Hydroxy-2-methyl-2-butenyl 4-diphosphate. 1-Hydroxy-2-methyl-2-butenyl 4-diphosphate + H2O + Oxidized flavodoxin <=> 2-C-Methyl-D-erythritol 2,4-cyclodiphosphate + Reduced flavodoxin (R10859, EC 1.17.7.3). Catalysed by (E)-4-hydroxy-3-methylbut-2-enyl-diphosphate synthase: ispG.
* Oxaloacetate <=> L-Aspartate. L-Aspartate + 2-Oxoglutarate <=> Oxaloacetate + L-Glutamate (R00355, EC 2.6.1.1). Catalysed by aspartate aminotransferase: HMI59_06020.
* N-Acetyl-L-citrulline <=> L-Citrulline. N-Acetyl-L-citrulline + H2O <=> Acetate + L-Citrulline (R09107, EC 3.5.1.16). Catalysed by acetylornithine deacetylase: HMI59_24835.
* Anthraniloyl-CoA <=> 2-Methylquinolin-4-ol. Anthraniloyl-CoA + 2 Malonyl-CoA <=> 2-Methylquinolin-4-ol + 3 CO2 + 3 CoA (R12049, EC 2.3.1.-). Catalysed by acyl carrier protein: HMI59_12250.
* 3-Methyl-2-oxobutanoic acid <=> 2-Dehydropantoate. 5,10-Methylenetetrahydrofolate + 3-Methyl-2-oxobutanoic acid + H2O <=> Tetrahydrofolate + 2-Dehydropantoate (R01226, EC 2.1.2.11). Catalysed by 3-methyl-2-oxobutanoate hydroxymethyltransferase: panB (HMI59_13260).
* Pantetheine 4'-phosphate <=> Dephospho-CoA. ATP + Pantetheine 4'-phosphate <=> Diphosphate + Dephospho-CoA (R03035, EC 2.7.7.3). Catalysed by pantetheine-phosphate adenylyltransferase: coaD (HMI59_08685).
* Acetyl phosphate <=> Acetyl-CoA. Acetyl-CoA + Orthophosphate <=> CoA + Acetyl phosphate (R00230, EC 2.3.1.8). Catalysed by phosphate acetyltransferase: pta (HMI59_12175).
* D-Glucose 1-phosphate <=> UDP-glucose. UTP + D-Glucose 1-phosphate <=> Diphosphate + UDP-glucose (R00289, EC 2.7.7.9). Catalysed by UTP--glucose-1-phosphate uridylyltransferase: galU (HMI59_05085), galU (HMI59_06600).
* 2-Oxo-3-hydroxy-4-phosphobutanoate <=> O-Phospho-4-hydroxy-L-threonine. O-Phospho-4-hydroxy-L-threonine + 2-Oxoglutarate <=> 2-Oxo-3-hydroxy-4-phosphobutanoate + L-Glutamate (R05085, EC 2.6.1.52). Catalysed by phosphoserine aminotransferase: HMI59_16625.
* IMP <=> Inosine. IMP + H2O <=> Inosine + Orthophosphate (R01126, EC 3.1.3.5). Catalysed by 5'-nucleotidase: HMI59_17475.
* AMP <=> Adenosine. AMP + H2O <=> Adenosine + Orthophosphate (R00183, EC 3.1.3.5). Catalysed by 5'-nucleotidase: HMI59_17475.
* N-Carbamoyl-L-aspartate <=> (S)-Dihydroorotate. (S)-Dihydroorotate + H2O <=> N-Carbamoyl-L-aspartate (R01993, EC 3.5.2.3). Catalysed by dihydroorotase: HMI59_10520.
* Orotidine 5'-phosphate <=> UMP. Orotidine 5'-phosphate <=> UMP + CO2 (R00965, EC 4.1.1.23). Catalysed by orotidine-5'-phosphate decarboxylase: pyrF (HMI59_10540).
* N-Formimino-L-glutamate <=> L-Glutamate. N-Formimino-L-glutamate + H2O <=> L-Glutamate + Formamide (R02285, EC 3.5.3.8). Catalysed by formiminoglutamase: hutG (HMI59_19195).
* Urate <=> 5-Hydroxyisourate. Urate + Oxygen + H2O <=> 5-Hydroxyisourate + Hydrogen peroxide (R02106, EC 1.7.3.3). Catalysed by urate oxidase: pucL (HMI59_03900).
* 5-Hydroxyisourate <=> 5-Hydroxy-2-oxo-4-ureido-2,5-dihydro-1H-imidazole-5-carboxylate. 5-Hydroxyisourate + H2O <=> 5-Hydroxy-2-oxo-4-ureido-2,5-dihydro-1H-imidazole-5-carboxylate (R06601, EC 3.5.2.17). Catalysed by 5-hydroxyisourate hydrolase: uraH (HMI59_03440).
* (S)-Allantoin <=> Allantoate. (S)-Allantoin + H2O <=> Allantoate (R02425, EC 3.5.2.5). Catalysed by allantoinase: allB (HMI59_03505).
* L-Serine <=> O-Acetyl-L-serine. L-Serine + Acetyl-CoA <=> O-Acetyl-L-serine + CoA (R00586, EC 2.3.1.30). Catalysed by serine O-acetyltransferase: cysE (HMI59_09830).
* N-(5-Phospho-D-ribosyl)anthranilate <=> 1-(2-Carboxyphenylamino)-1-deoxy-D-ribulose 5-phosphate (R03509, EC 5.3.1.24). Catalysed by phosphoribosyl isomerase A: priA.
* 1-(2-Carboxyphenylamino)-1-deoxy-D-ribulose 5-phosphate <=> Indoleglycerol phosphate. 1-(2-Carboxyphenylamino)-1-deoxy-D-ribulose 5-phosphate <=> Indoleglycerol phosphate + CO2 + H2O (R03508, EC 4.1.1.48). Catalysed by indole-3-glycerol phosphate synthase: trpC (HMI59_12780).
* D-Glucuronate <=> D-Fructuronate (R01482, EC 5.3.1.12). Catalysed by glucuronate isomerase: uxaC (HMI59_18620).
* L-Tyrosine <=> 3-(4-Hydroxyphenyl)pyruvate. L-Tyrosine + 2-Oxoglutarate <=> 3-(4-Hydroxyphenyl)pyruvate + L-Glutamate (R00734, EC 2.6.1.1). Catalysed by aspartate aminotransferase: HMI59_06020.
* 3-Oxopropanoate <=> Acetyl-CoA. 3-Oxopropanoate + CoA + NAD+ <=> Acetyl-CoA + CO2 + NADH + H+ (R00705, EC 1.2.1.18, 1.2.1.27). Catalysed by malonate-semialdehyde dehydrogenase (acetylating) / methylmalonate-semialdehyde dehydrogenase: HMI59_16455.
* 3-Oxopropanoate <=> Acetyl-CoA. 3-Oxopropanoate + CoA + NADP+ <=> Acetyl-CoA + CO2 + NADPH + H+ (R00706, EC 1.2.1.18). Catalysed by malonate-semialdehyde dehydrogenase (acetylating) / methylmalonate-semialdehyde dehydrogenase: HMI59_16455.
* 2-Hydroxy-5-carboxymethylmuconate semialdehyde <=> 5-Carboxymethyl-2-hydroxymuconate. 2-Hydroxy-5-carboxymethylmuconate semialdehyde + NAD+ + H2O <=> 5-Carboxymethyl-2-hydroxymuconate + NADH + H+ (R04418, EC 1.2.1.60). Catalysed by 5-carboxymethyl-2-hydroxymuconic-semialdehyde dehydrogenase: hpaE (HMI59_11730).
* Ascorbate <=> L-Ascorbate 6-phosphate. Protein N(pi)-phospho-L-histidine + Ascorbate <=> Protein histidine + L-Ascorbate 6-phosphate (R07671, EC 2.7.1.194). Catalysed by ascorbate PTS system EIIC component: HMI59_12460.
* D-Galacturonate <=> D-Tagaturonate (R01983, EC 5.3.1.12). Catalysed by glucuronate isomerase: uxaC.
* GTP <=> (8S)-3',8-Cyclo-7,8-dihydroguanosine 5'-triphosphate. GTP + S-Adenosyl-L-methionine + Reduced acceptor <=> (8S)-3',8-Cyclo-7,8-dihydroguanosine 5'-triphosphate + 5'-Deoxyadenosine + L-Methionine + Acceptor (R09394, EC 4.1.99.22). Catalysed by GTP 3',8-cyclase: moaA (HMI59_13990).
* (8S)-3',8-Cyclo-7,8-dihydroguanosine 5'-triphosphate <=> Precursor Z. (8S)-3',8-Cyclo-7,8-dihydroguanosine 5'-triphosphate + H2O <=> Precursor Z + Diphosphate (R11372, EC 4.6.1.17). Catalysed by cyclic pyranopterin monophosphate synthase: moaC (HMI59_00855), moaC (HMI59_13965).
* Sarcosine <=> Glycine. Sarcosine + H2O + Oxygen <=> Glycine + Formaldehyde + Hydrogen peroxide (R00610, EC 1.5.3.1). Catalysed by sarcosine oxidase: HMI59_15615.
* 8-Amino-7-(carboxyamino)nonanoate <=> Dethiobiotin. 8-Amino-7-(carboxyamino)nonanoate + ATP <=> Dethiobiotin + ADP + Orthophosphate (R12934, EC 6.3.3.3). Catalysed by dethiobiotin synthetase: bioD.
* L-Glutamate + L-Cysteine <=> gamma-L-Glutamyl-L-cysteine. ATP + L-Glutamate + L-Cysteine <=> ADP + Orthophosphate + gamma-L-Glutamyl-L-cysteine (R00894, EC 6.3.2.2). Catalysed by glutamate---cysteine ligase / carboxylate-amine ligase: HMI59_19720.
* Glycolipid 4 <=> Glycolipid 5. UDP-alpha-D-galactofuranose + Glycolipid 4 <=> UDP + Glycolipid 5 (R12080, EC 2.4.1.288). Catalysed by galactofuranosylgalactofuranosylrhamnosyl-N-acetylglucosaminyl-diphospho-decaprenol beta-1,5/1,6-galactofuranosyltransferase: HMI59_07430.
* Sulfate <=> Adenylyl sulfate. ATP + Sulfate <=> Diphosphate + Adenylyl sulfate (R00529, EC 2.7.7.4). Catalysed by sulfate adenylyltransferase subunit 2: cysD (HMI59_05475).
* (R)-2-Methylmalate <=> 2-Methylmaleate. (R)-2-Methylmalate <=> 2-Methylmaleate + H2O (R03896, EC 4.2.1.35). Catalysed by 3-isopropylmalate/(R)-2-methylmalate dehydratase large subunit: leuC; 3-isopropylmalate/(R)-2-methylmalate dehydratase small subunit: leuD.
* 2-Methylmaleate <=> D-erythro-3-Methylmalate. 2-Methylmaleate + H2O <=> D-erythro-3-Methylmalate (R03898, EC 4.2.1.35). Catalysed by 3-isopropylmalate/(R)-2-methylmalate dehydratase large subunit: leuC; 3-isopropylmalate/(R)-2-methylmalate dehydratase small subunit: leuD.
* GMP <=> Guanosine. GMP + H2O <=> Guanosine + Orthophosphate (R01227, EC 3.1.3.5). Catalysed by 5'-nucleotidase: HMI59_17475.
* 4-Amino-5-hydroxymethyl-2-methylpyrimidine <=> 4-Amino-2-methyl-5-(phosphooxymethyl)pyrimidine. ATP + 4-Amino-5-hydroxymethyl-2-methylpyrimidine <=> ADP + 4-Amino-2-methyl-5-(phosphooxymethyl)pyrimidine (R03471, EC 2.7.1.49). Catalysed by hydroxymethylpyrimidine/phosphomethylpyrimidine kinase: thiD.
* Phenylpyruvate <=> L-Phenylalanine. L-Phenylalanine + 2-Oxoglutarate <=> Phenylpyruvate + L-Glutamate (R00694, EC 2.6.1.1). Catalysed by aspartate aminotransferase: HMI59_06020.
